AGORA2 Streptococcus sanguinis SK1056: Tryptophan metabolism
Organism: Streptococcus sanguinis SK1056
14 reactions and 19 genes.

reaction | equation | compartment | EC | gene rule | PMID
5-Hydroxy-L-Tryptophan Decarboxy-Lyase | 5-hydroxy-L-tryptophan + H+ => CO2 + Serotonin | cytosol | 4.1.1.28 | WP_002904935.1 or HMPREF9393_RS01430 | -
5-Hydroxykynurenamine Decarboxy-Lyase | 5-hydroxykynurenine + H+ => 5-Hydroxykynurenamine + CO2 | cytosol | 4.1.1.28 | WP_002904935.1 or HMPREF9393_RS01430 | -
Acetyl Coenzyme A C-Acetyltransferase | 2 Acetyl-CoA <=> Acetoacetyl-CoA + CoA | cytosol | 2.3.1.9 | - | -
anthranilate synthase | chorismate + L-glutamine => anthranilate + L-glutamate + H+ + Pyruvate | cytosol | 4.1.3.27 | 888820.3.1185_2.peg or 888820.3.1186_1.peg | -
anthranilate phosphoribosyltransferase | anthranilate + 5-Phospho-alpha-D-ribose 1-diphosphate => Diphosphate + N-(5-Phospho-D-ribosyl)anthranilate | cytosol | 2.4.2.18 | 888820.3.1184_5.peg | -
phosphoribosylanthranilate isomerase | N-(5-Phospho-D-ribosyl)anthranilate <=> 1-(2-Carboxyphenylamino)-1-deoxy-D-ribulose 5-phosphate | cytosol | 5.3.1.24 | 888820.3.1182_6.peg or 888820.3.614_8.peg | -
indole-3-glycerol-phosphate synthase | 1-(2-Carboxyphenylamino)-1-deoxy-D-ribulose 5-phosphate + H+ => C-(3-Indolyl)-glycerol 3-phosphate + CO2 + H2O | cytosol | 4.1.1.48 | 888820.3.1183_9.peg | -
tryptophan synthase (indoleglycerol phosphate) | C-(3-Indolyl)-glycerol 3-phosphate + L-serine => Glyceraldehyde 3-phosphate + H2O + L-tryptophan | cytosol | 4.2.1.20 | 888820.3.1180_10.peg or 888820.3.1181_11.peg or 888820.3.1187_11.peg | -
(1S,2R)-1-C-(indol-3-yl)glycerol 3-phosphate | C-(3-Indolyl)-glycerol 3-phosphate <=> Glyceraldehyde 3-phosphate + Indole | cytosol | 4.2.1.20 | (HMPREF9393_RS05795 and (HMPREF9393_RS05800 or HMPREF9393_RS05830)) or HMPREF9393_RS06440 | -
tryptophan synthase (indole) | Indole + L-serine => H2O + L-tryptophan | cytosol | 4.2.1.122, 4.2.1.20 | ((HMPREF9393_RS05800 or HMPREF9393_RS05830) and HMPREF9393_RS05795) or HMPREF9393_RS06440 | -
L-Tryptophan Decarboxy-Lyase | H+ + L-tryptophan => CO2 + Tryptamine | cytosol | 4.1.1.28 | WP_002904935.1 or HMPREF9393_RS01430 | -
anthranilate synthase 2 | chorismate + Ammonium => anthranilate + H2O + H+ + Pyruvate | cytosol | 4.1.3.27 | HMPREF9393_RS05820 and HMPREF9393_RS05825 | -
5-(2-Formylethyl)-4,6-dihydroxypicolinate: NADP+ Oxidoreductase | 5-(beta-Formylethyl)-4,6-dihydroxypicolinate + H2O + NADP+ <=> 5-(beta-Carboxyethyl)-4,6-dihydroxypicolinate + 2 H+ + NADPH | cytosol | - | WP_002921173.1 or HMPREF9393_RS03000 | -
5-(2-Formylethyl)-4,6-dihydroxypicolinate: NAD+ Oxidoreductase | 5-(beta-Formylethyl)-4,6-dihydroxypicolinate + H2O + NAD+ <=> 5-(beta-Carboxyethyl)-4,6-dihydroxypicolinate + 2 H+ + NADH | cytosol | - | HMPREF9393_RS03000 or WP_002921173.1 | -

Genes: WP_002904935.1, HMPREF9393_RS01430, 888820.3.1184_5.peg, 888820.3.1185_2.peg, 888820.3.1186_1.peg, HMPREF9393_RS05820, HMPREF9393_RS05825, WP_002921173.1, HMPREF9393_RS03000, 888820.3.1183_9.peg, 888820.3.1182_6.peg, 888820.3.614_8.peg, 888820.3.1180_10.peg, 888820.3.1181_11.peg, 888820.3.1187_11.peg, HMPREF9393_RS05800, HMPREF9393_RS05830, HMPREF9393_RS05795, HMPREF9393_RS06440